One subsystem of Pichia pastoris (Fxe/biomodels), a genome-scale metabolic model of Komagataella pastoris: 20 reactions.

reaction | equation | compartment | EC | gene rule | PMID
1D-myo-inositol-3-phosphate lyase (isomerizing) | alpha-D-Glucose 6-phosphate => 1D-myo-Inositol 3-phosphate | cytoplasm | - | - | -
1D-myo-Inositol 3-phosphate phosphohydrolase | H2O + 1D-myo-Inositol 3-phosphate => Orthophosphate + myo-Inositol | cytoplasm | - | - | -
ATP:myo-inositol 1-phosphotransferase | ATP + myo-Inositol <=> ADP + Inositol 1-phosphate | cytoplasm | - | - | -
1D-myo-Inositol 1-phosphate phosphohydrolase | H2O + Inositol 1-phosphate => Orthophosphate + myo-Inositol | cytoplasm | - | - | -
CDP-diacylglycerol:myo-inositol 3-phosphatidyltransferase | CDP-diacylglycerol + myo-Inositol => CMP + 1-Phosphatidyl-D-myo-inositol | cytoplasm | - | - | -
UDP-N-acetyl-D-glucosamine:phosphatidylinositol N-acetyl-D-glucosaminyltransferase | UDP-N-acetyl-D-glucosamine + 1-Phosphatidyl-D-myo-inositol <=> UDP + N-Acetyl-D-glucosaminylphosphatidylinositol | cytoplasm | - | - | -
ATP:1-phosphatidyl-1D-myo-inositol 3-phosphotransferase | ATP + 1-Phosphatidyl-D-myo-inositol => ADP + 1-Phosphatidyl-1D-myo-inositol 3-phosphate | cytoplasm | - | - | -
ATP:1-phosphatidyl-1D-myo-inositol-4,5-bisphosphate | H2O + 1-Phosphatidyl-1D-myo-inositol 3-phosphate => Orthophosphate + 1-Phosphatidyl-D-myo-inositol | cytoplasm | - | - | -
ATP:1-Phosphatidyl-1D-myo-inositol 4-phosphotransferase | ATP + 1-Phosphatidyl-D-myo-inositol => ADP + 1-Phosphatidyl-1D-myo-inositol 4-phosphate | cytoplasm | - | - | -
ATP:1-phosphatidyl-1D-myo-inositol-4-phosphate 5-phosphotransferase | ATP + 1-Phosphatidyl-1D-myo-inositol 4-phosphate => ADP + 1-Phosphatidyl-D-myo-inositol 4,5-bisphosphate | cytoplasm | - | - | -
Phosphatidyl-myo-inositol-4,5-bisphosphate 4-phosphohydrolase | H2O + 1-Phosphatidyl-D-myo-inositol 4,5-bisphosphate => Orthophosphate + 1-Phosphatidyl-1D-myo-inositol 4-phosphate | cytoplasm | - | - | -
phosphoinositide 5-phosphatase | H2O + 1-Phosphatidyl-1D-myo-inositol 4-phosphate => Orthophosphate + 1-Phosphatidyl-D-myo-inositol | cytoplasm | - | - | -
1-Phosphatidyl-D-myo-inositol inositolphosphohydrolase | H2O + 1-Phosphatidyl-D-myo-inositol => 1,2-Diacyl-sn-glycerol + Inositol 1-phosphate | cytoplasm | - | - | -
1-Phosphatidyl-1D-myo-inositol-4,5-bisphosphate | H2O + 1-Phosphatidyl-D-myo-inositol 4,5-bisphosphate => 1,2-Diacyl-sn-glycerol + D-myo-Inositol 1,4,5-trisphosphate | cytoplasm | - | - | -
ATP:1D-myo-inositol-1,4,5-trisphosphate 6-phosphotransferase | ATP + D-myo-Inositol 1,4,5-trisphosphate => ADP + 1D-myo-Inositol 1,4,5,6-tetrakisphosphate | cytoplasm | - | - | -
1D-myo-Inositol 1,4,5,6-tetrakisphosphate | H2O + 1D-myo-Inositol 1,4,5,6-tetrakisphosphate => ATP + D-myo-Inositol 1,4,5-trisphosphate | cytoplasm | - | - | -
D-myo-Inositol 1,4,5-trisphosphate | H2O + D-myo-Inositol 1,4,5-trisphosphate => Orthophosphate + 1-Phosphatidyl-D-myo-inositol 4,5-bisphosphate | cytoplasm | - | - | -
D-myo-Inositol-1,4,5-trisphosphate 5-phosphohydrolase | H2O + D-myo-Inositol 1,4,5-trisphosphate => Orthophosphate + 1D-myo-Inositol 1,4-bisphosphate | cytoplasm | - | - | -
D-myo-Inositol-1,4-bisphosphate 1-phosphohydrolase | H2O + 1D-myo-Inositol 1,4-bisphosphate <=> Orthophosphate + myo-Inositol 4-phosphate | cytoplasm | - | - | -
1D-myo-Inositol 4-phosphate phosphohydrolase | H2O + myo-Inositol 4-phosphate <=> Orthophosphate + myo-Inositol | cytoplasm | - | - | -

Subsystem: Inositol phosphate metabolism